One subsystem of B_fragilis_HM_712 (behzadk/ParaGEM), a genome-scale metabolic model of an organism or community that the file does not name: 19 reactions and 27 genes.
The model file names no subsystems; reactions are grouped by the subsystem or pathway that their identifiers have in BiGG, VMH, KEGG or MetaCyc, so a group may be only a fragment of its pathway.

1. Alcohol dehydrogenase (ethanol, NADP), EC 1.1.1.1, 1.1.1.184, 1.1.1.2
   Ethanol + NADP+ <-> Acetaldehyde + H+ + NADPH  (cytosol)
   Genes: EIY50496_1

2. Enolase, EC 4.2.1.11
   D-Glycerate 2-phosphate <-> H2O + Phosphoenolpyruvate  (cytosol)
   Genes: EIY50347_1

3. Pyruvate kinase, EC 2.7.1.40
   ADP + H+ + Phosphoenolpyruvate -> ATP + Pyruvate  (cytosol)
   Genes: EIY41241_1 or EIY53901_1

4. Glycine-cleavage complex, EC 1.8.1.4
   NAD+ + Dihydrolipolprotein -> H+ + NADH + Lipoylprotein  (cytosol)
   Genes: EIY54518_1

5. Phosphoglycerate mutase, EC 5.4.2.12
   D-Glycerate 2-phosphate <-> 3-Phospho-D-glycerate  (cytosol)
   Genes: EIY45552_1 or EIY50367_1 or EIY53360_1 or EIY53966_1

6. Phosphoglycerate kinase, EC 2.7.2.3
   3-Phospho-D-glycerate + ATP <-> 3-Phospho-D-glyceroyl phosphate + ADP  (cytosol)
   Genes: EIY45568_1

7. Glyceraldehyde-3-phosphate dehydrogenase, EC 1.2.1.59
   Glyceraldehyde 3-phosphate + NAD+ + Phosphate <-> 3-Phospho-D-glyceroyl phosphate + H+ + NADH  (cytosol)
   Genes: EIY51078_1 Closed in the default model.

8. Fructose 6-phosphate aldolase, EC 4.1.2
   D-Fructose 6-phosphate <-> Dihydroxyacetone + Glyceraldehyde 3-phosphate  (cytosol)

9. Fructose-bisphosphate aldolase, EC 4.1.2.13
   D-Fructose 1,6-bisphosphate <-> Dihydroxyacetone phosphate + Glyceraldehyde 3-phosphate  (cytosol)
   Genes: EIY45551_1 or EIY45682_1

10. Triose-phosphate isomerase, EC 5.3.1.1
   Dihydroxyacetone phosphate <-> Glyceraldehyde 3-phosphate  (cytosol)
   Genes: EIY42928_1 or EIY45568_1

11. Fructose-bisphosphatase, EC 3.1.3.11
   D-Fructose 1,6-bisphosphate + H2O -> D-Fructose 6-phosphate + Phosphate  (cytosol)
   Genes: EIY49457_1

12. Phosphofructokinase, EC 2.7.1.11
   ATP + D-Fructose 6-phosphate -> ADP + D-Fructose 1,6-bisphosphate + H+  (cytosol)
   Genes: EIY43426_1 or EIY53899_1

13. Phosphofructokinase (ppi-dependent, EC 2.7.1.90
   D-Fructose 6-phosphate + Diphosphate -> D-Fructose 1,6-bisphosphate + H+ + Phosphate  (cytosol)
   Genes: EIY45321_1

14. Glucose-6-phosphate isomerase, EC 5.3.1.9
   D-Glucose 6-phosphate <-> D-Fructose 6-phosphate  (cytosol)
   Genes: EIY43234_1

15. Glucose-6-phosphate phosphatase, EC 3.1.3.9
   D-Glucose 6-phosphate + H2O -> D-Glucose + Phosphate  (cytosol)
   Genes: EIY50519_1 or EIY53886_1

16. Hexokinase (D-glucose:ATP), EC 2.7.1.2
   ATP + D-Glucose -> ADP + D-Glucose 6-phosphate + H+  (cytosol)
   Genes: EIY46295_1 or EIY53312_1

17. Glycogen phosphorylase
   Glycogen + Phosphate -> D-Glucose 1-phosphate  (cytosol)
   Genes: EIY46484_1 or EIY50140_1

18. Glucose-1-phosphate adenylyltransferase, EC 2.7.7.27
   ATP + D-Glucose 1-phosphate + H+ -> ADPglucose + Diphosphate  (cytosol)

19. Glycogen synthase (ADPGlc), EC 2.4.1.21
   ADPglucose -> ADP + Glycogen + H+  (cytosol)
   Genes: EIY41220_1 or EIY50145_1

Genes: EIY50496_1, EIY50347_1, EIY45551_1, EIY45682_1, EIY49457_1, EIY50519_1, EIY53886_1, EIY51078_1, EIY54518_1, EIY46484_1, EIY50140_1, EIY41220_1, EIY50145_1, EIY46295_1, EIY53312_1, EIY43426_1, EIY53899_1, EIY45321_1, EIY43234_1, EIY45568_1, EIY45552_1, EIY50367_1, EIY53360_1, EIY53966_1, EIY41241_1, EIY53901_1, EIY42928_1

Subsystem: Glycolysis / Gluconeogenesis